Drug metabolism - other enzymes in Mageeibacillus indolicus UPII9-5
Subsystem of 699246.3 (emmamglass/ProbioticsAndWomensHealth), a genome-scale metabolic model of Mageeibacillus indolicus UPII9-5. It holds 9 reactions and 10 genes.
The model file names no subsystems; reactions are grouped by the subsystem or pathway that their identifiers have in BiGG, VMH, KEGG or MetaCyc, so a group may be only a fragment of its pathway.
Gene identifiers with a prefix, such as clo:HMPREF0868_0902, appear to be sequence matches in KEGG and can belong to other species.

- 6-Methylmercaptopurine + PRPP ⇌ 6-Methylthioinosine-5'-monophosphate + PPi + H+ in the cytosol. 6-Methylthiopurine 5'-Monophosphate Ribonucleotide:Diphosphate Phospho-D-Ribosyltransferase (EC 2.4.2.8), encoded by clo:HMPREF0868_0902.
- Mercaptopurine + PRPP ⇌ 6-Thioinosine 5'-monophosphate + PPi + H+ in the cytosol. 6-Thioinosine 5'-Monophosphate:Diphosphate Phospho-D-Ribosyltransferase (EC 2.4.2.8), encoded by clo:HMPREF0868_0902.
- H2O + NAD + 6-Thioinosine 5'-monophosphate ⇌ 6-Thioxanthine 5'-monophosphate + NADH + H+ in the cytosol. 6-thioinosine 5'-monophosphate:NAD+ oxidoreductase (EC 1.1.1.205), encoded by clo:HMPREF0868_0954.
- 6-Thioxanthine 5'-monophosphate + H2O + ATP + L-Glutamine ⇌ 6-Thioguanosine monophosphate + PPi + AMP + L-Glutamate + 3 H+ in the cytosol. 6-Thioxanthine 5'-Monophosphate:L-Glutamine Amido-Ligase (Amp-Forming) (EC 6.3.5.2), encoded by clo:HMPREF0868_1075 or clo:HMPREF0868_1066.
- Thioguanine + PRPP ⇌ 6-Thioguanosine monophosphate + PPi + H+ in the cytosol. 6-Thioguanosine Monophosphate:Diphosphate Phospho-D-Ribosyltransferase (EC 2.4.2.8), encoded by clo:HMPREF0868_0902.
- 5-FU + Ribose 1-phosphate → 5-Fluorouridine + Phosphate in the cytosol. 5-fluorouridine:phosphate alpha-D-ribosyltransferase (EC 2.4.2.3), encoded by clo:HMPREF0868_0270.
- ATP + 5-Fluorouridine ⇌ 5-Fluorouridine monophosphate + ADP + H+ in the cytosol. ATP:5-fluorouridine 5'-phosphotransferase (EC 2.7.1.48), encoded by clo:HMPREF0868_1602.
- 5'-Deoxy-5-fluorocytidine + H2O + H+ ⇌ Doxifluridine + NH3 in the cytosol. 5'-deoxy-5-fluorocytidine aminohydrolase (EC 3.5.4.5), encoded by fpr:FP2_09840 or sagp:V193_04415 or clo:HMPREF0868_0651.
- Floxuridine + ATP ⇌ 5-Fluorodeoxyuridine monophosphate + ADP + H+ in the cytosol. ATP:5-fluorodeoxyuridine 5'-phosphotransferase (EC 2.7.1.21), encoded by clo:HMPREF0868_0186.

Genes: clo:HMPREF0868_0902, clo:HMPREF0868_0270, fpr:FP2_09840, sagp:V193_04415, clo:HMPREF0868_0651, clo:HMPREF0868_1075, clo:HMPREF0868_1066, clo:HMPREF0868_1602, clo:HMPREF0868_0954, clo:HMPREF0868_0186